bin24.fa_assembly.RAST.mdl (vicru93/Community-scale-metabolic-modelling-in-AD): Valine, leucine and isoleucine degradation
Organism: an organism or community that the file does not name
7 reactions and 6 genes.
The model file names no subsystems; reactions are grouped by the subsystem or pathway that their identifiers have in BiGG, VMH, KEGG or MetaCyc, so a group may be only a fragment of its pathway.

- HMG-CoA <-> H2O + 3-Methylglutaconyl-CoA in the cytosol. (S)-3-Hydroxy-3-methylglutaryl-CoA hydro-lyase (trans-3-methylglutaconyl-CoA-forming) (EC 4.2.1.18), encoded by bin24.fa_assembly.RAST.CDS.183_mRNA and bin24.fa_assembly.RAST.CDS.183.
- 2-Oxoglutarate + L-Isoleucine <-> L-Glutamate + 3MOP in the cytosol. L-Isoleucine:2-oxoglutarate aminotransferase (EC 2.6.1.42), encoded by bin24.fa_assembly.RAST.CDS.197 and bin24.fa_assembly.RAST.CDS.197_mRNA.
- 2-Oxoglutarate + L-Valine <-> L-Glutamate + 3-Methyl-2-oxobutanoate in the cytosol. L-Valine:2-oxoglutarate aminotransferase (EC 2.6.1.42, 2.6.1.6), encoded by bin24.fa_assembly.RAST.CDS.197 and bin24.fa_assembly.RAST.CDS.197_mRNA.
- 2-Oxoglutarate + L-Leucine <-> L-Glutamate + 4MOP in the cytosol. L-Leucine:2-oxoglutarate aminotransferase (EC 2.6.1.42, 2.6.1.67, 2.6.1.6), encoded by bin24.fa_assembly.RAST.CDS.197 and bin24.fa_assembly.RAST.CDS.197_mRNA.
- Acetyl-CoA + Propionyl-CoA <-> CoA + 2-Methylacetoacetyl-CoA in the cytosol. acetyl-CoA:propanoyl-CoA 2-C-acetyltransferase (EC 2.3.1.9, 2.3.1.16), encoded by bin24.fa_assembly.RAST.CDS.590 and bin24.fa_assembly.RAST.CDS.1246.
- NADH + H+ + 2-Methylacetoacetyl-CoA -> 2-methyl-3-hydroxy-butyryl-CoA + NAD in the cytosol. (2S,3S)-3-hydroxy-2-methylbutanoyl-CoA:NAD+ oxidoreductase (EC 1.1.1.178, 1.1.1.35), no gene assigned.
- 2-methyl-3-hydroxy-butyryl-CoA -> Tiglyl-CoA + H2O in the cytosol. (2S,3S)-3-Hydroxy-2-methylbutanoyl-CoA hydro-liase (EC 4.2.1.17), no gene assigned.